KBase model GCF_000224085.1: Amino sugar and nucleotide sugar metabolism
Organism: Allomuricauda ruestringensis DSM 13258
9 reactions and 13 genes.
The model file names no subsystems; reactions are grouped by the subsystem or pathway that their identifiers have in BiGG, VMH, KEGG or MetaCyc, so a group may be only a fragment of its pathway.

1. N-Acetylneuraminate pyruvate-lyase (N-acetyl-D-mannosamine-forming) (rxn01322_c0), EC 2.7.1.59, 4.1.3.3, 4.2.1.66
   Neu5Ac ⇌ Pyruvate + N-Acetyl-D-mannosamine  (cytosol)
   Genes: MURRU_RS02740
   KEGG R01811

2. N-acetyl-D-glucosamine 2-epimerase (rxn00897_c0), EC 2.7.1.59, 5.1.3.8
   N-Acetyl-D-glucosamine ⇌ N-Acetyl-D-mannosamine  (cytosol)
   Genes: MURRU_RS16580 and MURRU_RS02720
   KEGG R01207

3. UDP-N-acetyl-D-glucosamine 4-epimerase (rxn00295_c0), EC 5.1.3.2, 5.1.3.7
   UDP-N-acetylglucosamine ⇌ UDP-N-acetyl-D-galactosamine  (cytosol)
   Genes: MURRU_RS08835
   KEGG R00418

4. UDP-N-acetylmuramate:NADP+ oxidoreductase (rxn02285_c0), EC 1.1.1.158, 1.3.1.98
   NADP + UDP-MurNAc ⇌ NADPH + H+ + UDP-N-acetylglucosamine enolpyruvate  (cytosol)
   Genes: MURRU_RS10370
   KEGG R03192

5. Phosphoenolpyruvate:UDP-N-acetyl-D-glucosamine 1-carboxyvinyl-transferase (rxn00461_c0), EC 2.5.1.7
   UDP-N-acetylglucosamine + Phosphoenolpyruvate ⇌ Phosphate + UDP-N-acetylglucosamine enolpyruvate  (cytosol)
   Genes: MURRU_RS14600
   KEGG R00660

6. chitobiose N-acetylglucosaminohydrolase (rxn00016_c0), EC 3.2.1.52
   H2O + Chitobiose → 2 N-Acetyl-D-glucosamine  (cytosol)
   Genes: MURRU_RS02710 and MURRU_RS01185 and MURRU_RS01645 and MURRU_RS11415
   KEGG R00022

7. D-Glucosamine 1-phosphate 1,6-phosphomutase (rxn01485_c0), EC 5.4.2.10
   D-Glucosamine1-phosphate ⇌ D-Glucosamine phosphate  (cytosol)
   Genes: MURRU_RS15675
   KEGG R02060

8. D-glucosamine-6-phosphate aminohydrolase (ketol isomerizing) (rxn00552_c0), EC 3.5.99.6
   H2O + D-Glucosamine phosphate → NH3 + D-fructose-6-phosphate  (cytosol)
   Genes: MURRU_RS01175 and MURRU_RS16545
   KEGG R00765

9. Acetyl-CoA:D-glucosamine-1-phosphate N-acetyltransferase (rxn03638_c0), EC 2.3.1.157
   Acetyl-CoA + D-Glucosamine1-phosphate → CoA + H+ + N-Acetyl-D-glucosamine1-phosphate  (cytosol)
   KEGG R05332

Genes: MURRU_RS02740, MURRU_RS08835, MURRU_RS01175, MURRU_RS16545, MURRU_RS10370, MURRU_RS14600, MURRU_RS02710, MURRU_RS01185, MURRU_RS01645, MURRU_RS11415, MURRU_RS16580, MURRU_RS02720, MURRU_RS15675